One subsystem of pso_input (HerbertYao/algal-pcFBA), a genome-scale metabolic model of Chlamydomonas reinhardtii: 36 reactions and 26 genes.

1. ATP:1D-myo-inositol-1,4,5-trisphosphate 6-phosphotransferase, nucleus
   ATP [nucleus] + 1D-myo-Inositol 1,4,5-trisphosphate [nucleus] + 4.2735 enzyme_AMITPn → ADP [nucleus] + H+ [nucleus] + 1D-myo-Inositol 1,4,5,6-tetrakisphosphate [nucleus] + 4.2735 enzyme_AMITPn_rev
   Genes: Cre12.g555450.t1.2

2. ATP:1D-myo-Inositol 1,4,5,6-tetrakisphosphate phosphotransferase, nucleus
   ATP [nucleus] + H+ [nucleus] + 1D-myo-Inositol 1,4,5,6-tetrakisphosphate [nucleus] + 4.2735 enzyme_AMITKPn → ADP [nucleus] + 1D-myo-Inositol 1,3,4,5,6-pentakisphosphate [nucleus] + 4.2735 enzyme_AMITKPn_rev
   Genes: Cre12.g555450.t1.2

3. D-myo-Inositol-3,4-bisphosphate 4-phosphohydrolase, nucleus, EC 3.1.3.66
   H2O [nucleus] + 1D-myo-Inositol 3,4-bisphosphate [nucleus] + 4.2735 enzyme_IBPHn → 1D-myo-Inositol 3-phosphate [nucleus] + Phosphate [nucleus] + 4.2735 enzyme_IBPHn_rev
   Genes: Cre17.g742000.t1.2

4. inositol-tetrakisphosphate 1-kinase
   ATP [cytosol] + H+ [cytosol] + 1D-myo-Inositol 3,4,5,6-tetrakisphosphate [cytosol] + 4.2735 enzyme_ITK1K → ADP [cytosol] + 1D-myo-Inositol 1,3,4,5,6-pentakisphosphate [cytosol] + 4.2735 enzyme_ITK1K_rev
   Genes: Cre01.g018400.t1.1 or Cre03.g182100.t1.1

5. inositol-pentakisphosphate 2-kinase
   ATP [cytosol] + H+ [cytosol] + 1D-myo-Inositol 1,3,4,5,6-pentakisphosphate [cytosol] + 4.2735 enzyme_IPKK → ADP [cytosol] + myo-Inositol hexakisphosphate [cytosol] + 4.2735 enzyme_IPKK_rev
   Genes: Cre04.g229000.t1.1

6. myo-inositol-hexakisphosphate 4-phosphohydrolase, EC 3.1.3.26, 3.1.3.62
   H2O [cytosol] + myo-Inositol hexakisphosphate [cytosol] + 4.2735 enzyme_MIHKPP → 2 H+ [cytosol] + Inositol 1,2,3,5,6-pentakisphosphate [cytosol] + Phosphate [cytosol] + 4.2735 enzyme_MIHKPP_rev
   Genes: Cre13.g568600.t1.1 or Cre13.g568600.t2.1 or Cre13.g568600.t3.1

7. D-myo-Inositol 1,3,4,5-tetrakisphosphate 5-phosphohydrolase, nucleus
   H2O [nucleus] + 1D-myo-Inositol 1,3,4,5-tetrakisphosphate [nucleus] + 4.2735 enzyme_ITKPHn → 1D-myo-Inositol 1,3,4-trisphosphate [nucleus] + Phosphate [nucleus] + 4.2735 enzyme_ITKPHn_rev
   Genes: Cre07.g352400.t1.2 or Cre13.g563550.t1.1

8. 1D-myo-Inositol 1-phosphate phosphohydrolase, EC 3.1.3.25
   H2O [cytosol] + 1D-myo-Inositol 1-phosphate [cytosol] + 4.2735 enzyme_MI1PP → myo-Inositol [cytosol] + Phosphate [cytosol] + 4.2735 enzyme_MI1PP_rev
   Genes: Cre06.g278202.t1.1 or Cre02.g085900.t1.2 or Cre02.g109600.t1.2 or Cre17.g723550.t1.2

9. myo-Inositol:oxygen oxidoreductase
   myo-Inositol [cytosol] + O2 [cytosol] + 4.2735 enzyme_MIOOR → D-Glucuronate [cytosol] + H+ [cytosol] + H2O [cytosol] + 4.2735 enzyme_MIOOR_rev
   Genes: Cre01.g025850.t1.2

10. myo-inositol-3-phosphate synthase (g6p-A)
   alpha-D-glucose 6 phosphate [cytosol] + 4.2735 enzyme_MI3PSA → 1D-myo-Inositol 3-phosphate [cytosol] + 4.2735 enzyme_MI3PSA_rev
   Genes: Cre03.g180250.t1.2

11. 1D-myo-Inositol 3-phosphate phosphohydrolase, EC 3.1.3.25
   H2O [cytosol] + 1D-myo-Inositol 3-phosphate [cytosol] + 4.2735 enzyme_MI3PP → myo-Inositol [cytosol] + Phosphate [cytosol] + 4.2735 enzyme_MI3PP_rev
   Genes: Cre06.g278202.t1.1 or Cre02.g085900.t1.2 or Cre02.g109600.t1.2 or Cre17.g723550.t1.2

12. myo-inositol-3-phosphate synthase (g6p-B), EC 5.5.1.4
   beta-D-glucose 6-phosphate [cytosol] + 4.2735 enzyme_MI3PSB → 1D-myo-Inositol 3-phosphate [cytosol] + 4.2735 enzyme_MI3PSB_rev
   Genes: Cre03.g180250.t1.2

13. D-myo-Inositol-1,4,5-trisphosphate 5-phosphohydrolase, nucleus
   H2O [nucleus] + 1D-myo-Inositol 1,4,5-trisphosphate [nucleus] + 4.2735 enzyme_MITPn → 1D-myo-Inositol 1,4-bisphosphate [nucleus] + Phosphate [nucleus] + 4.2735 enzyme_MITPn_rev
   Genes: Cre07.g352400.t1.2 or Cre13.g563550.t1.1

14. methylmalonate-semialdehyde dehydrogenase (acylating)
   CoA [mitochondria] + Malonate semialdehyde [mitochondria] + NAD+ [mitochondria] + 4.2735 enzyme_MMSD → Acetyl-CoA [mitochondria] + CO2 [mitochondria] + NADH [mitochondria] + 4.2735 enzyme_MMSD_rev
   Genes: Cre16.g675650.t1.2

15. ATP:1-Phosphatidyl-1D-myo-inositol 4-phosphotransferase
   ATP [cytosol] + 1-Phosphatidyl-D-myo-inositol (1-(11Z)-octadecenoyl,2-hexadecanoyl, 18:1(11Z)/16:0) [cytosol] + 4.2735 enzyme_PAIL4PT18111Z160 → ADP [cytosol] + H+ [cytosol] + 1-Phosphatidyl-1D-myo-inositol-4-phosphate (1-(11Z)-octadecenoyl,2-hexadecanoyl, 18:1(11Z)/16:0) [cytosol] + 4.2735 enzyme_PAIL4PT18111Z160_rev
   Genes: Cre05.g245550.t1.1 or Cre06.g304650.t1.1

16. ATP:1-phosphatidyl-1D-myo-inositol-4-phosphate 5-phosphotransferase
   ATP [cytosol] + 1-Phosphatidyl-1D-myo-inositol-4-phosphate (1-(11Z)-octadecenoyl,2-hexadecanoyl, 18:1(11Z)/16:0) [cytosol] + 4.2735 enzyme_PAIL45PT18111Z160 → ADP [cytosol] + H+ [cytosol] + 1-Phosphatidyl-1D-myo-inositol-4,5-bisphosphate (1-(11Z)-octadecenoyl,2-hexadecanoyl, 18:1(11Z)/16:0) [cytosol] + 4.2735 enzyme_PAIL45PT18111Z160_rev
   Genes: Cre12.g523050.t1.1 or Cre06.g249950.t1.1 or Cre09.g400478.t1.1

17. Phosphatidyl-myo-inositol-4,5-bisphosphate 4-phosphohydrolase
   H2O [cytosol] + 1-Phosphatidyl-1D-myo-inositol-4,5-bisphosphate (1-(11Z)-octadecenoyl,2-hexadecanoyl, 18:1(11Z)/16:0) [cytosol] + 4.2735 enzyme_PAIL45PH18111Z160 → 1-Phosphatidyl-1D-myo-inositol-4-phosphate (1-(11Z)-octadecenoyl,2-hexadecanoyl, 18:1(11Z)/16:0) [cytosol] + Phosphate [cytosol] + 4.2735 enzyme_PAIL45PH18111Z160_rev
   Genes: Cre12.g530050.t1.2 or Cre13.g563550.t1.1

18. 1-Phosphatidyl-1D-myo-inositol-4,5-bisphosphate inositoltrisphosphohydrolase
   H2O [cytosol] + 1-Phosphatidyl-1D-myo-inositol-4,5-bisphosphate (1-(11Z)-octadecenoyl,2-hexadecanoyl, 18:1(11Z)/16:0) [cytosol] + 4.2735 enzyme_PAIL45ITPH18111Z160 → 1,2-Diacyl-sn-glycerol (1-(11Z)-octadecenoyl,2-hexadecanoyl, 18:1(11Z)/16:0) [cytosol] + 2 H+ [cytosol] + 1D-myo-Inositol 1,4,5-trisphosphate [cytosol] + 4.2735 enzyme_PAIL45ITPH18111Z160_rev
   Genes: Cre06.g270200.t1.1

19. ATP:1D-myo-inositol-1,4,5-trisphosphate 6-phosphotransferase
   ATP [cytosol] + 1D-myo-Inositol 1,4,5-trisphosphate [cytosol] + 4.2735 enzyme_AMITP → ADP [cytosol] + H+ [cytosol] + 1D-myo-Inositol 1,4,5,6-tetrakisphosphate [cytosol] + 4.2735 enzyme_AMITP_rev
   Genes: Cre12.g555450.t1.2

20. ATP:1D-myo-Inositol 1,4,5,6-tetrakisphosphate phosphotransferase
   ATP [cytosol] + H+ [cytosol] + 1D-myo-Inositol 1,4,5,6-tetrakisphosphate [cytosol] + 4.2735 enzyme_AMITKP → ADP [cytosol] + 1D-myo-Inositol 1,3,4,5,6-pentakisphosphate [cytosol] + 4.2735 enzyme_AMITKP_rev
   Genes: Cre12.g555450.t1.2

21. D-myo-Inositol-1,4,5-trisphosphate 5-phosphohydrolase
   H2O [cytosol] + 1D-myo-Inositol 1,4,5-trisphosphate [cytosol] + 4.2735 enzyme_MITP → 1D-myo-Inositol 1,4-bisphosphate [cytosol] + Phosphate [cytosol] + 4.2735 enzyme_MITP_rev
   Genes: Cre07.g352400.t1.2 or Cre13.g563550.t1.1

22. D-myo-Inositol-1,4-bisphosphate 1-phosphohydrolase
   H2O [cytosol] + 1D-myo-Inositol 1,4-bisphosphate [cytosol] + 4.2735 enzyme_MIBP → 1D-myo-Inositol 4-phosphate [cytosol] + Phosphate [cytosol] + 4.2735 enzyme_MIBP_rev
   Genes: Cre01.g030250.t1.2

23. 1D-myo-Inositol 4-phosphate phosphohydrolase, EC 3.1.3.25
   H2O [cytosol] + 1D-myo-Inositol 4-phosphate [cytosol] + 4.2735 enzyme_MI4PP → myo-Inositol [cytosol] + Phosphate [cytosol] + 4.2735 enzyme_MI4PP_rev
   Genes: Cre06.g278202.t1.1 or Cre02.g085900.t1.2 or Cre02.g109600.t1.2 or Cre17.g723550.t1.2

24. ATP:1-Phosphatidyl-1D-myo-inositol 4-phosphotransferase
   ATP [cytosol] + 1-Phosphatidyl-D-myo-inositol (1-(9Z)-octadecenoyl,2-hexadecanoyl, 18:1(9Z)/16:0) [cytosol] + 4.2735 enzyme_PAIL4PT1819Z160 → ADP [cytosol] + H+ [cytosol] + 1-Phosphatidyl-1D-myo-inositol-4-phosphate (1-(9Z)-octadecenoyl,2-hexadecanoyl, 18:1(9Z)/16:0) [cytosol] + 4.2735 enzyme_PAIL4PT1819Z160_rev
   Genes: Cre05.g245550.t1.1 or Cre06.g304650.t1.1

25. ATP:1-phosphatidyl-1D-myo-inositol-4-phosphate 5-phosphotransferase
   ATP [cytosol] + 1-Phosphatidyl-1D-myo-inositol-4-phosphate (1-(9Z)-octadecenoyl,2-hexadecanoyl, 18:1(9Z)/16:0) [cytosol] + 4.2735 enzyme_PAIL45PT1819Z160 → ADP [cytosol] + H+ [cytosol] + 1-Phosphatidyl-1D-myo-inositol-4,5-bis-phosphate (1-(9Z)-octadecenoyl,2-hexadecanoyl, 18:1(9Z)/16:0) [cytosol] + 4.2735 enzyme_PAIL45PT1819Z160_rev
   Genes: Cre12.g523050.t1.1 or Cre06.g249950.t1.1 or Cre09.g400478.t1.1

26. Phosphatidyl-myo-inositol-4,5-bisphosphate 4-phosphohydrolase
   H2O [cytosol] + 1-Phosphatidyl-1D-myo-inositol-4,5-bis-phosphate (1-(9Z)-octadecenoyl,2-hexadecanoyl, 18:1(9Z)/16:0) [cytosol] + 4.2735 enzyme_PAIL45PH1819Z160 → 1-Phosphatidyl-1D-myo-inositol-4-phosphate (1-(9Z)-octadecenoyl,2-hexadecanoyl, 18:1(9Z)/16:0) [cytosol] + Phosphate [cytosol] + 4.2735 enzyme_PAIL45PH1819Z160_rev
   Genes: Cre12.g530050.t1.2 or Cre13.g563550.t1.1

27. 1-Phosphatidyl-1D-myo-inositol-4,5-bisphosphate inositoltrisphosphohydrolase
   H2O [cytosol] + 1-Phosphatidyl-1D-myo-inositol-4,5-bis-phosphate (1-(9Z)-octadecenoyl,2-hexadecanoyl, 18:1(9Z)/16:0) [cytosol] + 4.2735 enzyme_PAIL45ITPH1819Z160 → 1,2-Diacyl-sn-glycerol (1-(9Z)-octadecenoyl,2-hexadecanoyl, 18:1(9Z)/16:0) [cytosol] + 2 H+ [cytosol] + 1D-myo-Inositol 1,4,5-trisphosphate [cytosol] + 4.2735 enzyme_PAIL45ITPH1819Z160_rev
   Genes: Cre06.g270200.t1.1

28. ATP:1-phosphatidyl-1D-myo-inositol 3-phosphotransferase
   ATP [cytosol] + 1-Phosphatidyl-D-myo-inositol (1-(9Z)-octadecenoyl,2-hexadecanoyl, 18:1(9Z)/16:0) [cytosol] + 4.2735 enzyme_PAIL3PT1819Z160 → ADP [cytosol] + H+ [cytosol] + 1-Phosphatidyl-D-myo-inositol 3-phosphate (1-(9Z)-octadecenoyl,2-hexadecanoyl, 18:1(9Z)/16:0) [cytosol] + 4.2735 enzyme_PAIL3PT1819Z160_rev
   Genes: Cre01.g035500.t1.2

29. ATP:1-phosphatidyl-1D-myo-inositol 3-phosphotransferase
   ATP [cytosol] + 1-Phosphatidyl-D-myo-inositol (1-(11Z)-octadecenoyl,2-hexadecanoyl, 18:1(11Z)/16:0) [cytosol] + 4.2735 enzyme_PAIL3PT18111Z160 → ADP [cytosol] + H+ [cytosol] + 1-Phosphatidyl-D-myo-inositol 3-phosphate (1-(11Z)-octadecenoyl,2-hexadecanoyl, 18:1(11Z)/16:0) [cytosol] + 4.2735 enzyme_PAIL3PT18111Z160_rev
   Genes: Cre01.g035500.t1.2

30. ATP:1D-myo-inositol-1,3,4-trisphosphate 6-phosphotransferase
   ATP [cytosol] + 1D-myo-Inositol 1,3,4-trisphosphate [cytosol] + 4.2735 enzyme_AMI3TP → ADP [cytosol] + H+ [cytosol] + 1D-myo-Inositol 1,3,4,6-tetrakisphosphate [cytosol] + 4.2735 enzyme_AMI3TP_rev
   Genes: Cre01.g018400.t1.1 or Cre03.g182100.t1.1

31. inositol-tetrakisphosphate 5-kinase
   ATP [cytosol] + H+ [cytosol] + 1D-myo-Inositol 1,3,4,6-tetrakisphosphate [cytosol] + 4.2735 enzyme_ITKK → ADP [cytosol] + 1D-myo-Inositol 1,3,4,5,6-pentakisphosphate [cytosol] + 4.2735 enzyme_ITKK_rev
   Genes: Cre12.g555450.t1.2

32. D-myo-Inositol-3,4-bisphosphate 4-phosphohydrolase
   H2O [cytosol] + 1D-myo-Inositol 3,4-bisphosphate [cytosol] + 4.2735 enzyme_IBPH → 1D-myo-Inositol 3-phosphate [cytosol] + Phosphate [cytosol] + 4.2735 enzyme_IBPH_rev
   Genes: Cre17.g742000.t1.2

33. D-myo-Inositol 1,3,4,5-tetrakisphosphate 5-phosphohydrolase
   H2O [cytosol] + 1D-myo-Inositol 1,3,4,5-tetrakisphosphate [cytosol] + 4.2735 enzyme_ITKPH → 1D-myo-Inositol 1,3,4-trisphosphate [cytosol] + Phosphate [cytosol] + 4.2735 enzyme_ITKPH_rev
   Genes: Cre07.g352400.t1.2 or Cre13.g563550.t1.1

34. inositol-tetrakisphosphate 1-kinase
   ATP [cytosol] + 1D-myo-Inositol 1,3,4-trisphosphate [cytosol] + 4.2735 enzyme_ITKPK → ADP [cytosol] + H+ [cytosol] + 1D-myo-Inositol 1,3,4,5-tetrakisphosphate [cytosol] + 4.2735 enzyme_ITKPK_rev
   Genes: Cre01.g018400.t1.1 or Cre03.g182100.t1.1

35. D-myo-Inositol 1,3,4,5-tetrakisphosphate 3-phosphohydrolase
   H2O [cytosol] + 1D-myo-Inositol 1,3,4,5-tetrakisphosphate [cytosol] + 4.2735 enzyme_MITKP → 1D-myo-Inositol 1,4,5-trisphosphate [cytosol] + Phosphate [cytosol] + 4.2735 enzyme_MITKP_rev
   Genes: Cre13.g568600.t1.1 or Cre13.g568600.t2.1 or Cre13.g568600.t3.1

36. D-myo-Inositol 1,3,4-trisphosphate 1-phosphohydrolase
   H2O [cytosol] + 1D-myo-Inositol 1,3,4-trisphosphate [cytosol] + 4.2735 enzyme_ITPH → 1D-myo-Inositol 3,4-bisphosphate [cytosol] + Phosphate [cytosol] + 4.2735 enzyme_ITPH_rev
   Genes: Cre01.g030250.t1.2

Genes: Cre01.g018400.t1.1, Cre03.g182100.t1.1, Cre12.g555450.t1.2, Cre17.g742000.t1.2, Cre04.g229000.t1.1, Cre07.g352400.t1.2, Cre13.g563550.t1.1, Cre01.g030250.t1.2, Cre06.g278202.t1.1, Cre02.g085900.t1.2, Cre02.g109600.t1.2, Cre17.g723550.t1.2, Cre03.g180250.t1.2, Cre13.g568600.t1.1, Cre13.g568600.t2.1, Cre13.g568600.t3.1, Cre01.g025850.t1.2, Cre16.g675650.t1.2, Cre05.g245550.t1.1, Cre06.g304650.t1.1, Cre12.g523050.t1.1, Cre06.g249950.t1.1, Cre09.g400478.t1.1, Cre12.g530050.t1.2, Cre06.g270200.t1.1, Cre01.g035500.t1.2

Subsystem: Inositol phosphate metabolism